manualGapfilling (sysbiolux/ISB705MetabolicNetworkModeling): Geraniol degradation
Organism: Arabidopsis thaliana
3 reactions and 5 genes.

1. acetyl-CoA C-acyltransferase, putative / 3-ketoacyl-CoA thiolase, putative
   7-Methyl-3-oxo-6-octenoyl-CoA + CoA_c → 5-Methylhex-4-enoyl-CoA + Acetyl-CoA  (unknownCompartment3)
   Genes: PKT4 [AT1G04710] or PKT3 [AT2G33150] or KAT5 [AT5G48880]
   Note: GENE_LIST: AT1G04710 AT2G33150 AT5G48880
Gene Name: KAT2/PED1 KAT5/PKT1/PKT2 no gene name found ath00071.gene
Enzyme Name: KAT2/PED1 (PEROXISOME DEFECTIVE 1); acetyl-CoA C-acyltransferase KAT5/PKT1/PKT2 (PEROXISOMAL 3-KETO-ACYL-COA THIOLASE 1, PEROXISOMAL 3-KETO-ACYL-COA THIOLASE 2); acetyl-CoA C-acyltransferase acetyl-CoA C-acyltransferase, putative / 3-ketoacyl-CoA thiolase, putative
EC: 2.3.1.16

2. enoyl-CoA hydratase/isomerase family protein
   (2E)-5-Methylhexa-2,4-dienoyl-CoA + H2O_c → 3-Hydroxy-5-methylhex-4-enoyl-CoA  (unknownCompartment3)
   Genes: ECHIA [AT4G16210] or AT4G16800
   Note: GENE_LIST: AT4G16210 AT4G16800
Gene Name: no gene name found ath00071.gene
Enzyme Name: enoyl-CoA hydratase, putative enoyl-CoA hydratase/isomerase family protein
EC: 4.2.1.17

3. acetyl-CoA C-acyltransferase, putative / 3-ketoacyl-CoA thiolase, putative
   5-Methyl-3-oxo-4-hexenoyl-CoA + CoA_c → 3-Methylcrotonyl-CoA + Acetyl-CoA  (unknownCompartment3)
   Genes: PKT4 [AT1G04710] or PKT3 [AT2G33150] or KAT5 [AT5G48880]
   Note: GENE_LIST: AT1G04710 AT2G33150 AT5G48880
Gene Name: KAT2/PED1 KAT5/PKT1/PKT2 no gene name found ath00071.gene
Enzyme Name: KAT2/PED1 (PEROXISOME DEFECTIVE 1); acetyl-CoA C-acyltransferase KAT5/PKT1/PKT2 (PEROXISOMAL 3-KETO-ACYL-COA THIOLASE 1, PEROXISOMAL 3-KETO-ACYL-COA THIOLASE 2); acetyl-CoA C-acyltransferase acetyl-CoA C-acyltransferase, putative / 3-ketoacyl-CoA thiolase, putative
EC: 2.3.1.16